PHAs Metabolism in an organism or community that the file does not name
Subsystem of CP032419 (sDiegoMart/coralme), a genome-scale metabolic model of an organism or community that the file does not name. It holds 28 reactions and 2 genes.
The model file names no subsystems; reactions are grouped by the subsystem or pathway that their identifiers have in BiGG, VMH, KEGG or MetaCyc, so a group may be only a fragment of its pathway.

reaction | equation | compartment | EC | gene rule | PMID
3HAACOAT100: 3 Hydroxyacyl ACPCoA Transacylase | Coenzyme A + (R)-3-Hydroxydecanoyl-[acyl-carrier protein] <-> Acyl carrier protein + (R)-Hydroxydecanoyl-CoA | cytosol | 2.4.1.- | G_PA14_54830 [D3880_17030] | -
3HAACOAT120: 3 Hydroxyacyl ACPCoA Transacylase | Coenzyme A + (R)-3-Hydroxydodecanoyl-[acyl-carrier protein] <-> Acyl carrier protein + (R)-3-Hydroxydodecanoyl-CoA | cytosol | 2.4.1.- | G_PA14_54830 [D3880_17030] | -
3HAACOAT140: 3 Hydroxyacyl ACPCoA Transacylase | Coenzyme A + (R)-3-Hydroxytetradecanoyl-[acyl-carrier protein] <-> Acyl carrier protein + (R)-3-hydroxytetradecanoyl-coa | cytosol | 2.4.1.- | G_PA14_54830 [D3880_17030] | -
3HAACOAT60: 3 Hydroxyacyl ACPCoA Transacylase | Coenzyme A + (R)-3-Hydroxyhexanoyl-[acyl-carrier protein] <-> Acyl carrier protein + (R)-Hydroxyhexanoyl-CoA | cytosol | 2.4.1.- | G_PA14_54830 [D3880_17030] | -
3HAACOAT80: 3 Hydroxyacyl ACPCoA Transacylase | Coenzyme A + (R)-3-Hydroxyoctanoyl-[acyl-carrier protein] <-> Acyl carrier protein + (R)-Hydroxyoctanoyl-CoA | cytosol | 2.4.1.- | G_PA14_54830 [D3880_17030] | -
3HAACOAT141: 3 Hydroxyacyl ACPCoA Transacylase | Coenzyme A + (R)-3-hydroxy-cis-myristol-7-eoyl-[acyl-carrier protein] <-> Acyl carrier protein + (R)-3-hydroxy-cis-myristol-7-eoyl-CoA | cytosol | 2.4.1.- | G_PA14_54830 [D3880_17030] | -
3HAACOAT121: 3 Hydroxyacyl ACPCoA Transacylase | Coenzyme A + (R)-3-hydroxy-cis-dodec-5-enoyl-[acyl-carrier protein] <-> Acyl carrier protein + (R)-Hydroxydodecanoyl-5-en-CoA | cytosol | 2.4.1.- | G_PA14_54830 [D3880_17030] | -
RHACOAR121d5: R  Hydroxyacyl CoANADP oxidoreductase | H+ + Nicotinamide adenine dinucleotide phosphate - reduced + 3 oxo 5Z dodedecenyl CoA <-> Nicotinamide adenine dinucleotide phosphate + (R)-Hydroxydodecanoyl-5-en-CoA | cytosol | 1.1.1.100 | G_PA14_25660 [D3880_14035] | -
RHACOAR141d7: R  Hydroxyacyl CoANADP oxidoreductase | H+ + Nicotinamide adenine dinucleotide phosphate - reduced + 3 oxo 7Z tetradecenyl CoA <-> Nicotinamide adenine dinucleotide phosphate + (R)-3-hydroxy-cis-myristol-7-eoyl-CoA | cytosol | 1.1.1.100 | G_PA14_25660 [D3880_14035] | -
RHACOAR80: 3R  3 Hydroxyacyl CoANADP oxidoreductase | H+ + Nicotinamide adenine dinucleotide phosphate - reduced + 3-Oxooctanoyl-CoA <-> Nicotinamide adenine dinucleotide phosphate + (R)-Hydroxyoctanoyl-CoA | cytosol | 1.1.1.36, 1.1.1.100 | G_PA14_25660 [D3880_14035] | -
RHACOAR60: 3R  3 Hydroxyacyl CoANADP oxidoreductase | H+ + Nicotinamide adenine dinucleotide phosphate - reduced + 3-Oxohexanoyl-CoA <-> Nicotinamide adenine dinucleotide phosphate + (R)-Hydroxyhexanoyl-CoA | cytosol | 1.1.1.36, 1.1.1.100 | G_PA14_25660 [D3880_14035] | -
RHACOAR140: 3R  3 Hydroxyacyl CoANADP oxidoreductase | H+ + Nicotinamide adenine dinucleotide phosphate - reduced + 3-Oxotetradecanoyl-CoA <-> Nicotinamide adenine dinucleotide phosphate + (R)-3-hydroxytetradecanoyl-coa | cytosol | 1.1.1.36, 1.1.1.100 | G_PA14_25660 [D3880_14035] | -
RHACOAR120: R  Hydroxyacyl CoANADP oxidoreductase | H+ + Nicotinamide adenine dinucleotide phosphate - reduced + 3-Oxododecanoyl-CoA <-> Nicotinamide adenine dinucleotide phosphate + (R)-3-Hydroxydodecanoyl-CoA | cytosol | 1.1.1.100 | G_PA14_25660 [D3880_14035] | -
RHACOAR100: 3R  3 Hydroxyacyl CoANADP oxidoreductase | H+ + Nicotinamide adenine dinucleotide phosphate - reduced + 3-Oxodecanoyl-CoA <-> Nicotinamide adenine dinucleotide phosphate + (R)-Hydroxydecanoyl-CoA | cytosol | 1.1.1.36, 1.1.1.100 | G_PA14_25660 [D3880_14035] | -
RHACOAR101: 3R  3 Hydroxyacyl CoANADP oxidoreductase | H+ + Nicotinamide adenine dinucleotide phosphate - reduced + 3 oxo 4Z decenoyl CoA <-> Nicotinamide adenine dinucleotide phosphate + 3 Hydroxy 4Z decenoyl CoA | cytosol | 1.1.1.100 | G_PA14_25660 [D3880_14035] | -
RHACOAR142: R  Hydroxyacyl CoANADP oxidoreductase | H+ + Nicotinamide adenine dinucleotide phosphate - reduced + 3 oxo 5Z 8Z tetradec dienyl CoA <-> Nicotinamide adenine dinucleotide phosphate + 3 hydroxy 5Z 8Z tetradecedienyl CoA | cytosol | 1.1.1.100 | G_PA14_25660 [D3880_14035] | -
RHACOARP70: R  Hydroxyacyl CoANADP oxidoreductase | H+ + Nicotinamide adenine dinucleotide phosphate - reduced + 3 Oxophenylheptanoyl CoA <-> Nicotinamide adenine dinucleotide phosphate + 3 Hydroxyphenylheptanoyl CoA | cytosol | 1.1.1.100 | G_PA14_25660 [D3880_14035] | -
RHACOAR70: 3R  3 Hydroxyacyl CoANADP oxidoreductase | H+ + Nicotinamide adenine dinucleotide phosphate - reduced + 3 oxoheptanoyl CoA <-> Nicotinamide adenine dinucleotide phosphate + 3 Hydroxyheptanoyl CoA | cytosol | 1.1.1.100 | G_PA14_25660 [D3880_14035] | -
RHACOARP80: R  Hydroxyacyl CoANADP oxidoreductase | H+ + Nicotinamide adenine dinucleotide phosphate - reduced + 3 Oxophenyloctanoyl CoA <-> Nicotinamide adenine dinucleotide phosphate + 3 Hydroxyphenyloctanoyl CoA | cytosol | 1.1.1.100 | G_PA14_25660 [D3880_14035] | -
RHACOARP90: R  Hydroxyacyl CoANADP oxidoreductase | H+ + Nicotinamide adenine dinucleotide phosphate - reduced + 3 Oxophenylnonanoyl CoA <-> Nicotinamide adenine dinucleotide phosphate + 3 Hydroxyphenylnonanoyl CoA | cytosol | 1.1.1.100 | G_PA14_25660 [D3880_14035] | -
RHACOARP60: R  Hydroxyacyl CoANADP oxidoreductase | H+ + Nicotinamide adenine dinucleotide phosphate - reduced + 3 Oxophenylhexanoyl CoA <-> Nicotinamide adenine dinucleotide phosphate + 3 Hydroxyphenylhexanoyl CoA | cytosol | 1.1.1.100 | G_PA14_25660 [D3880_14035] | -
RHACOAR121d6: R  Hydroxyacyl CoANADP oxidoreductase | H+ + Nicotinamide adenine dinucleotide phosphate - reduced + 3 oxo 6Z dodedecenyl CoA <-> Nicotinamide adenine dinucleotide phosphate + 3 hydroxy 6Z dodedecenyl CoA | cytosol | 1.1.1.100 | G_PA14_25660 [D3880_14035] | -
RHACOAR90: 3R  3 Hydroxyacyl CoANADP oxidoreductase | H+ + Nicotinamide adenine dinucleotide phosphate - reduced + 3 Oxononanoyl CoA <-> Nicotinamide adenine dinucleotide phosphate + 3 Hydroxynonanoyl CoA | cytosol | 1.1.1.100 | G_PA14_25660 [D3880_14035] | -
RHACOART60: R  Hydroxyacyl CoANADP oxidoreductase | H+ + Nicotinamide adenine dinucleotide phosphate - reduced + 3 Oxo 6 acetylthiohexanoyl CoA <-> Nicotinamide adenine dinucleotide phosphate + 3 Hydroxy 6 acetylthiohexanoyl CoA | cytosol | 1.1.1.100 | G_PA14_25660 [D3880_14035] | -
RHACOAR141d5: R  Hydroxyacyl CoANADP oxidoreductase | H+ + Nicotinamide adenine dinucleotide phosphate - reduced + 3 oxo 5Z tetradecenyl CoA <-> Nicotinamide adenine dinucleotide phosphate + 3 hydroxy 5Z tetradecenyl CoA | cytosol | 1.1.1.100 | G_PA14_25660 [D3880_14035] | -
RHACOARP40: R  Hydroxyacyl CoANADP oxidoreductase | H+ + Nicotinamide adenine dinucleotide phosphate - reduced + 3 Oxophenylbutanoyl CoA <-> Nicotinamide adenine dinucleotide phosphate + 3 Hydroxyphenylbutanoyl CoA | cytosol | 1.1.1.100 | G_PA14_25660 [D3880_14035] | -
RHACOARP50: R  Hydroxyacyl CoANADP oxidoreductase | H+ + Nicotinamide adenine dinucleotide phosphate - reduced + 3 Oxophenylpentanoyl CoA <-> Nicotinamide adenine dinucleotide phosphate + 3 Hydroxyphenylpentanoyl CoA | cytosol | 1.1.1.100 | G_PA14_25660 [D3880_14035] | -
RHACOARP100: R  Hydroxyacyl CoANADP oxidoreductase | H+ + Nicotinamide adenine dinucleotide phosphate - reduced + 3 Oxophenyldecanoyl CoA <-> Nicotinamide adenine dinucleotide phosphate + 3 Hydroxyphenyldecanoyl CoA | cytosol | 1.1.1.100 | G_PA14_25660 [D3880_14035] | -

Genes: G_PA14_54830, G_PA14_25660